Generic genome-scale metabolic model of Homo sapiens (QuantitativeBiology/ai-hackathon-humangem): Glycerolipid metabolism
Organism: Homo sapiens
76 reactions and 64 genes.

1. glycerol:NADP+ oxidoreductase, EC 1.1.1.1, 1.1.1.2, 1.1.1.21, 1.1.1.72
   glyceraldehyde + H+ + NADPH <-> glycerol + NADP+  (cytosol)
   Genes: AKR1B1 or AKR1A1 or ADH6 or ADH1A or ADH1B or ADH5 or AKR1B10 or ADH4 or ADH1C
   Evidence: PMID 11716357, 6753936, 6815419, 8916913, 9693960

2. D-Glyceraldehyde:NAD+ oxidoreductase, EC 1.2.1.3
   glyceraldehyde + H2O + NAD+ -> glycerate + 2 H+ + NADH  (cytosol)
   Genes: ALDH3A2 or ALDH2 or ALDH1B1 or ALDH9A1 or ALDH7A1
   Evidence: PMID 12705826, 170276, 6189823, 6285247, 8155713

3. glycerol:NADP+ oxidoreductase, EC 1.1.1.1, 1.1.1.2, 1.1.1.21, 1.1.1.72
   glycerol + NADP+ -> glyceraldehyde + H+ + NADPH  (mitochondria)
   Genes: AKR1B1 or AKR1A1 or ADH6 or ADH1A or ADH5 or AKR1B10 or ADH4 or ADH1C
   Evidence: PMID 11716357, 6753936, 6815419, 8916913, 9693960

4. D-Glyceraldehyde:NAD+ oxidoreductase, EC 1.2.1.3
   glyceraldehyde + H2O + NAD+ -> glycerate + 2 H+ + NADH  (mitochondria)
   Genes: ALDH3A2 or ALDH2 or ALDH1B1 or ALDH9A1 or ALDH7A1
   Evidence: PMID 12705826, 170276, 6189823, 6285247, 8155713

5. phosphatidylcholine 2-acylhydrolase, EC 3.1.1.4
   H2O + PC-LD pool -> 2-lysolecithin pool + H+ + fatty acid pool  (endoplasmic reticulum)
   Genes: PLA2G10 or PLA2G3 or PLA2G4C or PLA2G4A or PLA2G2D or PLA2G12A or PLA2G5 or PLA2G2F or PLA2G4D or PLB1 or PLA2G4F or PLA2G1B or PLAAT3 or PLA2G6 or PLA2G4E or PLA2G2A or PLA2G2E or PLA2G4B
   Evidence: PMID 11275266, 14744027, 7356635

6. glycerol-3-phosphate 1-O-acyltransferase (lauroyl-CoA), EC 2.3.1.15
   lauroyl-CoA + sn-glycerol-3-phosphate -> 1-acylglycerol-3P-laur + CoA  (cytosol)
   Genes: GPAM or GPAT3 or GPAT4 or GPAT2
   Evidence: PMID 12573444, 17170135, 17389595

7. glycerol-3-phosphate 1-O-acyltransferase (sn-glycerol-3-phosphate), EC 2.3.1.15
   sn-glycerol-3-phosphate + tridecanoyl-CoA -> 1-acylglycerol-3P-tridec + CoA  (cytosol)
   Genes: GPAM or GPAT3 or GPAT4 or GPAT2
   Evidence: PMID 12573444, 17170135, 17389595

8. glycerol-3-phosphate 1-O-acyltransferase (myristoyl-CoA), EC 2.3.1.15
   myristoyl-CoA + sn-glycerol-3-phosphate -> 1-acylglycerol-3P-myrist + CoA  (cytosol)
   Genes: GPAM or GPAT3 or GPAT4 or GPAT2
   Evidence: PMID 12573444, 17170135, 17389595

9. glycerol-3-phosphate 1-O-acyltransferase ((9E)-tetradecenoyl-CoA), EC 2.3.1.15
   (9E)-tetradecenoyl-CoA + sn-glycerol-3-phosphate -> 1-acylglycerol-3P-9-tetrade + CoA  (cytosol)
   Genes: GPAM or GPAT3 or GPAT4 or GPAT2
   Evidence: PMID 12573444, 17170135, 17389595

10. glycerol-3-phosphate 1-O-acyltransferase ((7Z)-tetradecenoyl-CoA), EC 2.3.1.15
   (7Z)-tetradecenoyl-CoA + sn-glycerol-3-phosphate -> 1-acylglycerol-3P-7-tetrade + CoA  (cytosol)
   Genes: GPAM or GPAT3 or GPAT4 or GPAT2
   Evidence: PMID 12573444, 17170135, 17389595

11. glycerol-3-phosphate 1-O-acyltransferase (5-tetradecenoyl-CoA), EC 2.3.1.15
   5-tetradecenoyl-CoA + sn-glycerol-3-phosphate -> 1-acylglycerol-3P-5-tetrade + CoA  (cytosol)
   Genes: GPAM or GPAT3 or GPAT4 or GPAT2
   Evidence: PMID 12573444, 17170135, 17389595

12. glycerol-3-phosphate 1-O-acyltransferase (pentadecanoyl-CoA), EC 2.3.1.15
   pentadecanoyl-CoA + sn-glycerol-3-phosphate -> 1-acylglycerol-3P-pentade + CoA  (cytosol)
   Genes: GPAM or GPAT3 or GPAT4 or GPAT2
   Evidence: PMID 12573444, 17170135, 17389595

13. glycerol-3-phosphate 1-O-acyltransferase (palmitoyl-CoA), EC 2.3.1.15
   palmitoyl-CoA + sn-glycerol-3-phosphate -> 1-acylglycerol-3P-palm + CoA  (cytosol)
   Genes: GPAM or GPAT3 or GPAT4 or GPAT2
   Evidence: PMID 12573444, 17170135, 17389595

14. glycerol-3-phosphate 1-O-acyltransferase (palmitoleoyl-CoA), EC 2.3.1.15
   palmitoleoyl-CoA + sn-glycerol-3-phosphate -> 1-acylglycerol-3P-palmn + CoA  (cytosol)
   Genes: GPAM or GPAT3 or GPAT4 or GPAT2
   Evidence: PMID 12573444, 17170135, 17389595

15. glycerol-3-phosphate 1-O-acyltransferase (7-hexadecenoyl-CoA), EC 2.3.1.15
   7-hexadecenoyl-CoA + sn-glycerol-3-phosphate -> 1-acylglycerol-3P-7-hexade + CoA  (cytosol)
   Genes: GPAM or GPAT3 or GPAT4 or GPAT2
   Evidence: PMID 12573444, 17170135, 17389595

16. glycerol-3-phosphate 1-O-acyltransferase (heptadecanoyl-CoA), EC 2.3.1.15
   heptadecanoyl-CoA + sn-glycerol-3-phosphate -> 1-acylglycerol-3P-heptade + CoA  (cytosol)
   Genes: GPAM or GPAT3 or GPAT4 or GPAT2
   Evidence: PMID 12573444, 17170135, 17389595

17. glycerol-3-phosphate 1-O-acyltransferase ((10Z)-heptadecenoyl-CoA), EC 2.3.1.15
   (10Z)-heptadecenoyl-CoA + sn-glycerol-3-phosphate -> 1-acylglycerol-3P-10-heptade + CoA  (cytosol)
   Genes: GPAM or GPAT3 or GPAT4 or GPAT2
   Evidence: PMID 12573444, 17170135, 17389595

18. glycerol-3-phosphate 1-O-acyltransferase (9-heptadecenoyl-CoA), EC 2.3.1.15
   9-heptadecenoyl-CoA + sn-glycerol-3-phosphate -> 1-acylglycerol-3P-9-heptade + CoA  (cytosol)
   Genes: GPAM or GPAT3 or GPAT4 or GPAT2
   Evidence: PMID 12573444, 17170135, 17389595

19. glycerol-3-phosphate 1-O-acyltransferase (sn-glycerol-3-phosphate), EC 2.3.1.15
   sn-glycerol-3-phosphate + stearoyl-CoA -> 1-acylglycerol-3P-stea + CoA  (cytosol)
   Genes: GPAM or GPAT3 or GPAT4 or GPAT2
   Evidence: PMID 12573444, 17170135, 17389595

20. glycerol-3-phosphate 1-O-acyltransferase ((13Z)-octadecenoyl-CoA), EC 2.3.1.15
   (13Z)-octadecenoyl-CoA + sn-glycerol-3-phosphate -> 1-acylglycerol-3P-13-octade + CoA  (cytosol)
   Genes: GPAM or GPAT3 or GPAT4 or GPAT2
   Evidence: PMID 12573444, 17170135, 17389595

21. glycerol-3-phosphate 1-O-acyltransferase (cis-vaccenoyl-CoA), EC 2.3.1.15
   cis-vaccenoyl-CoA + sn-glycerol-3-phosphate -> 1-acylglycerol-3P-cis-vac + CoA  (cytosol)
   Genes: GPAM or GPAT3 or GPAT4 or GPAT2
   Evidence: PMID 12573444, 17170135, 17389595

22. glycerol-3-phosphate 1-O-acyltransferase (oleoyl-CoA), EC 2.3.1.15
   oleoyl-CoA + sn-glycerol-3-phosphate -> 1-acylglycerol-3P-ol + CoA  (cytosol)
   Genes: GPAM or GPAT3 or GPAT4 or GPAT2
   Evidence: PMID 12573444, 17170135, 17389595

23. glycerol-3-phosphate 1-O-acyltransferase ((9E)-octadecenoyl-CoA), EC 2.3.1.15
   (9E)-octadecenoyl-CoA + sn-glycerol-3-phosphate -> 1-acylglycerol-3P-9-octade + CoA  (cytosol)
   Genes: GPAM or GPAT3 or GPAT4 or GPAT2
   Evidence: PMID 12573444, 17170135, 17389595

24. glycerol-3-phosphate 1-O-acyltransferase ((7Z)-octadecenoyl-CoA), EC 2.3.1.15
   (7Z)-octadecenoyl-CoA + sn-glycerol-3-phosphate -> 1-acylglycerol-3P-7-octade + CoA  (cytosol)
   Genes: GPAM or GPAT3 or GPAT4 or GPAT2
   Evidence: PMID 12573444, 17170135, 17389595

25. glycerol-3-phosphate 1-O-acyltransferase ((6Z,9Z)-octadecadienoyl-CoA), EC 2.3.1.15
   (6Z,9Z)-octadecadienoyl-CoA + sn-glycerol-3-phosphate -> 1-acylglycerol-3P-6,9-octa + CoA  (cytosol)
   Genes: GPAM or GPAT3 or GPAT4 or GPAT2
   Evidence: PMID 12573444, 17170135, 17389595

26. glycerol-3-phosphate 1-O-acyltransferase (nonadecanoyl-CoA), EC 2.3.1.15
   nonadecanoyl-CoA + sn-glycerol-3-phosphate -> 1-acylglycerol-3P-nanode + CoA  (cytosol)
   Genes: GPAM or GPAT3 or GPAT4 or GPAT2

27. glycerol-3-phosphate 1-O-acyltransferase (eicosanoyl-CoA), EC 2.3.1.15
   eicosanoyl-CoA + sn-glycerol-3-phosphate -> 1-acylglycerol-3P-eico + CoA  (cytosol)
   Genes: GPAM or GPAT3 or GPAT4 or GPAT2
   Evidence: PMID 12573444, 17170135, 17389595

28. glycerol-3-phosphate 1-O-acyltransferase ((13Z)-eicosenoyl-CoA), EC 2.3.1.15
   (13Z)-eicosenoyl-CoA + sn-glycerol-3-phosphate -> 1-acylglycerol-3P-13-eicose + CoA  (cytosol)
   Genes: GPAM or GPAT3 or GPAT4 or GPAT2
   Evidence: PMID 12573444, 17170135, 17389595

29. glycerol-3-phosphate 1-O-acyltransferase ((11Z)-eicosenoyl-CoA), EC 2.3.1.15
   (11Z)-eicosenoyl-CoA + sn-glycerol-3-phosphate -> 1-acylglycerol-3P-11-eico + CoA  (cytosol)
   Genes: GPAM or GPAT3 or GPAT4 or GPAT2
   Evidence: PMID 12573444, 17170135, 17389595

30. glycerol-3-phosphate 1-O-acyltransferase (9-eicosenoyl-CoA), EC 2.3.1.15
   9-eicosenoyl-CoA + sn-glycerol-3-phosphate -> 1-acylglycerol-3P-9-eicose + CoA  (cytosol)
   Genes: GPAM or GPAT3 or GPAT4 or GPAT2
   Evidence: PMID 12573444, 17170135, 17389595

31. glycerol-3-phosphate 1-O-acyltransferase ((8Z,11Z)-eicosadienoyl-CoA), EC 2.3.1.15
   (8Z,11Z)-eicosadienoyl-CoA + sn-glycerol-3-phosphate -> 1-acylglycerol-3P-8,11-eico + CoA  (cytosol)
   Genes: GPAM or GPAT3 or GPAT4 or GPAT2
   Evidence: PMID 12573444, 17170135, 17389595

32. glycerol-3-phosphate 1-O-acyltransferase ((5Z,8Z,11Z)-eicosatrienoyl-CoA), EC 2.3.1.15
   (5Z,8Z,11Z)-eicosatrienoyl-CoA + sn-glycerol-3-phosphate -> 1-acylglycerol-3P-5,8,11-eico + CoA  (cytosol)
   Genes: GPAM or GPAT3 or GPAT4 or GPAT2
   Evidence: PMID 12573444, 17170135, 17389595

33. glycerol-3-phosphate 1-O-acyltransferase (heneicosanoyl-CoA), EC 2.3.1.15
   heneicosanoyl-CoA + sn-glycerol-3-phosphate -> 1-acylglycerol-3P-heneico + CoA  (cytosol)
   Genes: GPAM or GPAT3 or GPAT4 or GPAT2

34. glycerol-3-phosphate 1-O-acyltransferase (docosanoyl-CoA), EC 2.3.1.15
   docosanoyl-CoA + sn-glycerol-3-phosphate -> 1-acylglycerol-3P-docosa + CoA  (cytosol)
   Genes: GPAM or GPAT3 or GPAT4 or GPAT2
   Evidence: PMID 12573444, 17170135, 17389595

35. glycerol-3-phosphate 1-O-acyltransferase ((13Z)-docosenoyl-CoA), EC 2.3.1.15
   (13Z)-docosenoyl-CoA + sn-glycerol-3-phosphate -> 1-acylglycerol-3P-13-docose + CoA  (cytosol)
   Genes: GPAM or GPAT3 or GPAT4 or GPAT2
   Evidence: PMID 12573444, 17170135, 17389595

36. glycerol-3-phosphate 1-O-acyltransferase ((11Z)-docosenoyl-CoA), EC 2.3.1.15
   (11Z)-docosenoyl-CoA + sn-glycerol-3-phosphate -> 1-acylglycerol-3P-11-docose + CoA  (cytosol)
   Genes: GPAM or GPAT3 or GPAT4 or GPAT2
   Evidence: PMID 12573444, 17170135, 17389595

37. glycerol-3-phosphate 1-O-acyltransferase (sn-glycerol-3-phosphate), EC 2.3.1.15
   sn-glycerol-3-phosphate + tricosanoyl-CoA -> 1-acylglycerol-3P-trico + CoA  (cytosol)
   Genes: GPAM or GPAT3 or GPAT4 or GPAT2
   Evidence: PMID 12573444, 17170135, 17389595

38. glycerol-3-phosphate 1-O-acyltransferase (sn-glycerol-3-phosphate), EC 2.3.1.15
   sn-glycerol-3-phosphate + tetracosanoyl-CoA -> 1-acylglycerol-3P-tetraco + CoA  (cytosol)
   Genes: GPAM or GPAT3 or GPAT4 or GPAT2
   Evidence: PMID 12573444, 17170135, 17389595

39. glycerol-3-phosphate 1-O-acyltransferase ((15Z)-tetracosenoyl-CoA), EC 2.3.1.15
   (15Z)-tetracosenoyl-CoA + sn-glycerol-3-phosphate -> 1-acylglycerol-3P-15-tetra + CoA  (cytosol)
   Genes: GPAM or GPAT3 or GPAT4 or GPAT2
   Evidence: PMID 12573444, 17170135, 17389595

40. glycerol-3-phosphate 1-O-acyltransferase (hexacosanoyl-CoA), EC 2.3.1.15
   hexacosanoyl-CoA + sn-glycerol-3-phosphate -> 1-acylglycerol-3P-hexacosa + CoA  (cytosol)
   Genes: GPAM or GPAT3 or GPAT4 or GPAT2
   Evidence: PMID 12573444, 17170135, 17389595

41. glycerol-3-phosphate 1-O-acyltransferase (hexacosenoyl-CoA), EC 2.3.1.15
   hexacosenoyl-CoA + sn-glycerol-3-phosphate -> 1-acylglycerol-3P-hexecose + CoA  (cytosol)
   Genes: GPAM or GPAT3 or GPAT4 or GPAT2
   Evidence: PMID 12573444, 17170135, 17389595

42. glycerol-3-phosphate 1-O-acyltransferase (linolenoyl-CoA), EC 2.3.1.15
   linolenoyl-CoA + sn-glycerol-3-phosphate -> 1-acylglycerol-3P-linolen + CoA  (cytosol)
   Genes: GPAM or GPAT3 or GPAT4 or GPAT2
   Evidence: PMID 12573444, 17170135, 17389595

43. glycerol-3-phosphate acyltransferase, EC 2.3.1.15
   (6Z,9Z,12Z,15Z)-octadecatetraenoyl-CoA + sn-glycerol-3-phosphate -> 1-acylglycerol-3P-6,9,12,15-octa + CoA  (cytosol)
   Genes: GPAM or GPAT3 or GPAT4 or GPAT2
   Evidence: PMID 12573444, 17170135, 17389595

44. glycerol-3-phosphate 1-O-acyltransferase ((8Z,11Z,14Z,17Z)-eicosatetraenoyl-CoA), EC 2.3.1.15
   (8Z,11Z,14Z,17Z)-eicosatetraenoyl-CoA + sn-glycerol-3-phosphate -> 1-acylglycerol-3P-8,11,14,17-eico + CoA  (cytosol)
   Genes: GPAM or GPAT3 or GPAT4 or GPAT2
   Evidence: PMID 12573444, 17170135, 17389595

45. glycerol-3-phosphate acyltransferase, EC 2.3.1.15
   (5Z,8Z,11Z,14Z,17Z)-eicosapentaenoyl-CoA + sn-glycerol-3-phosphate -> 1-acylglycerol-3P-5,8,11,14,17-eico + CoA  (cytosol)
   Genes: GPAM or GPAT3 or GPAT4 or GPAT2
   Evidence: PMID 12573444, 17170135, 17389595

46. glycerol-3-phosphate acyltransferase, EC 2.3.1.15
   (7Z,10Z,13Z,16Z,19Z)-docosapentaenoyl-CoA + sn-glycerol-3-phosphate -> 1-acylglycerol-3P-7,10,13,16,19-docosa + CoA  (cytosol)
   Genes: GPAM or GPAT3 or GPAT4 or GPAT2
   Evidence: PMID 12573444, 17170135, 17389595

47. glycerol-3-phosphate acyltransferase ((9Z,12Z,15Z,18Z,21Z)...), EC 2.3.1.15
   (9Z,12Z,15Z,18Z,21Z)-tetracosapentaenoyl-CoA + sn-glycerol-3-phosphate -> 1-acylglycerol-3P-9,12,15,18,21-tetra + CoA  (cytosol)
   Genes: GPAM or GPAT3 or GPAT4 or GPAT2
   Evidence: PMID 12573444, 17170135, 17389595

48. glycerol-3-phosphate acyltransferase, EC 2.3.1.15
   (6Z,9Z,12Z,15Z,18Z,21Z)-tetracosahexaenoyl-CoA + sn-glycerol-3-phosphate -> 1-acylglycerol-3P-6,9,12,15,18,21-tetra + CoA  (cytosol)
   Genes: GPAM or GPAT3 or GPAT4 or GPAT2
   Evidence: PMID 12573444, 17170135, 17389595

49. glycerol-3-phosphate acyltransferase, EC 2.3.1.15
   (4Z,7Z,10Z,13Z,16Z,19Z)-docosahexaenoyl-CoA + sn-glycerol-3-phosphate -> 1-acylglycerol-3P-4,7,10,13,16,19-doco + CoA  (cytosol)
   Genes: GPAM or GPAT3 or GPAT4 or GPAT2
   Evidence: PMID 12573444, 17170135, 17389595

50. glycerol-3-phosphate 1-O-acyltransferase ((11Z,14Z,17Z)-eicosatrienoyl-CoA), EC 2.3.1.15
   (11Z,14Z,17Z)-eicosatrienoyl-CoA + sn-glycerol-3-phosphate -> 1-acylglycerol-3P-11,14,17-eico + CoA  (cytosol)
   Genes: GPAM or GPAT3 or GPAT4 or GPAT2
   Evidence: PMID 12573444, 17170135, 17389595

51. glycerol-3-phosphate 1-O-acyltransferase (13,16,19-docosatrienoyl-CoA), EC 2.3.1.15
   13,16,19-docosatrienoyl-CoA + sn-glycerol-3-phosphate -> 1-acylglycerol-3P-13,16,19-doco + CoA  (cytosol)
   Genes: GPAM or GPAT3 or GPAT4 or GPAT2
   Evidence: PMID 12573444, 17170135, 17389595

52. glycerol-3-phosphate 1-O-acyltransferase (10,13,16,19-docosatetraenoyl-CoA), EC 2.3.1.15
   10,13,16,19-docosatetraenoyl-CoA + sn-glycerol-3-phosphate -> 1-acylglycerol-3P-10,13,16,19-doco + CoA  (cytosol)
   Genes: GPAM or GPAT3 or GPAT4 or GPAT2
   Evidence: PMID 12573444, 17170135, 17389595

53. glycerol-3-phosphate 1-O-acyltransferase (12,15,18,21-tetracosatetraenoyl-CoA), EC 2.3.1.15
   12,15,18,21-tetracosatetraenoyl-CoA + sn-glycerol-3-phosphate -> 1-acylglycerol-3P-12,15,18,21-tetra + CoA  (cytosol)
   Genes: GPAM or GPAT3 or GPAT4 or GPAT2
   Evidence: PMID 12573444, 17170135, 17389595

54. glycerol-3-phosphate 1-O-acyltransferase (linoleoyl-CoA), EC 2.3.1.15
   linoleoyl-CoA + sn-glycerol-3-phosphate -> 1-acylglycerol-3P-lin + CoA  (cytosol)
   Genes: GPAM or GPAT3 or GPAT4 or GPAT2
   Evidence: PMID 12573444, 17170135, 17389595

55. glycerol-3-phosphate 1-O-acyltransferase (gamma-linolenoyl-CoA), EC 2.3.1.15
   gamma-linolenoyl-CoA + sn-glycerol-3-phosphate -> 1-acylglycerol-3P-gamma-lin + CoA  (cytosol)
   Genes: GPAM or GPAT3 or GPAT4 or GPAT2
   Evidence: PMID 12573444, 17170135, 17389595

56. glycerol-3-phosphate 1-O-acyltransferase (dihomo-gamma-linolenoyl-CoA), EC 2.3.1.15
   dihomo-gamma-linolenoyl-CoA + sn-glycerol-3-phosphate -> 1-acylglycerol-3P-dihomo-gamma + CoA  (cytosol)
   Genes: GPAM or GPAT3 or GPAT4 or GPAT2
   Evidence: PMID 12573444, 17170135, 17389595

57. glycerol-3-phosphate 1-O-acyltransferase (arachidonyl-CoA), EC 2.3.1.15
   arachidonoyl-CoA + sn-glycerol-3-phosphate -> 1-acylglycerol-3P-arach + CoA  (cytosol)
   Genes: GPAM or GPAT3 or GPAT4 or GPAT2
   Evidence: PMID 12573444, 17170135, 17389595

58. glycerol-3-phosphate 1-O-acyltransferase ((7Z,10Z,13Z,16Z)-docosatetraenoyl-CoA), EC 2.3.1.15
   (7Z,10Z,13Z,16Z)-docosatetraenoyl-CoA + sn-glycerol-3-phosphate -> 1-acylglycerol-3P-7,10,13,16-docosa + CoA  (cytosol)
   Genes: GPAM or GPAT3 or GPAT4 or GPAT2
   Evidence: PMID 12573444, 17170135, 17389595

59. glycerol-3-phosphate acyltransferase, EC 2.3.1.15
   (9Z,12Z,15Z,18Z)-tetracosatetraenoyl-CoA + sn-glycerol-3-phosphate -> 1-acylglycerol-3P-9,12,15,18-tetraco + CoA  (cytosol)
   Genes: GPAM or GPAT3 or GPAT4 or GPAT2
   Evidence: PMID 12573444, 17170135, 17389595

60. glycerol-3-phosphate acyltransferase, EC 2.3.1.15
   (6Z,9Z,12Z,15Z,18Z)-tetracosapentaenoyl-CoA + sn-glycerol-3-phosphate -> 1-acylglycerol-3P-6,9,12,15,18-tetraco + CoA  (cytosol)
   Genes: GPAM or GPAT3 or GPAT4 or GPAT2
   Evidence: PMID 12573444, 17170135, 17389595

61. glycerol-3-phosphate acyltransferase, EC 2.3.1.15
   (4Z,7Z,10Z,13Z,16Z)-docosapentaenoyl-CoA + sn-glycerol-3-phosphate -> 1-acylglycerol-3P-4,7,10,13,16-docosa + CoA  (cytosol)
   Genes: GPAM or GPAT3 or GPAT4 or GPAT2
   Evidence: PMID 12573444, 17170135, 17389595

62. glycerol-3-phosphate 1-O-acyltransferase ((11Z,14Z)-eicosadienoyl-CoA), EC 2.3.1.15
   (11Z,14Z)-eicosadienoyl-CoA + sn-glycerol-3-phosphate -> 1-acylglycerol-3P-11,14-eicosa + CoA  (cytosol)
   Genes: GPAM or GPAT3 or GPAT4 or GPAT2
   Evidence: PMID 12573444, 17170135, 17389595

63. glycerol-3-phosphate 1-O-acyltransferase ((13Z,16Z)-docosadienoyl-CoA), EC 2.3.1.15
   (13Z,16Z)-docosadienoyl-CoA + sn-glycerol-3-phosphate -> 1-acylglycerol-3P-13,16-docosa + CoA  (cytosol)
   Genes: GPAM or GPAT3 or GPAT4 or GPAT2
   Evidence: PMID 12573444, 17170135, 17389595

64. glycerol-3-phosphate 1-O-acyltransferase (10,13,16-docosatrienoyl-CoA), EC 2.3.1.15
   10,13,16-docosatrienoyl-CoA + sn-glycerol-3-phosphate -> 1-acylglycerol-3P-10,13,16-docosa + CoA  (cytosol)
   Genes: GPAM or GPAT3 or GPAT4 or GPAT2
   Evidence: PMID 12573444, 17170135, 17389595

65. ATP:acylglycerol 3-phosphotransferase, EC 2.7.1.94
   1-acylglycerol-LD-TG1 pool + ATP -> ADP + H+ + 1-acylglycerol-3P pool  (cytosol)
   Genes: AGK

66. acyl-CoA:1-acyl-sn-glycerol-3-phosphate 2-O-acyltransferase, EC 2.3.1.51
   1-acylglycerol-3P pool + acyl-CoA pool -> CoA + phosphatidate-LD-TAG pool  (cytosol)
   Genes: ABHD5 or AGPAT4 or MBOAT2 or AGPAT5 or AGPAT3 or AGPAT2 or MBOAT1 or LCLAT1 or AGPAT1
   Evidence: PMID 16620771

67. 1,2-diacyl-sn-glycerol 3-phosphate phosphohydrolase, EC 3.1.3.4
   H2O + phosphatidate-LD-TAG pool -> 1,2-diacylglycerol-LD-TAG pool + Pi  (cytosol)
   Genes: PLPP1 or LPIN2 or PLPPR2 or PLPPR4 or PLPPR3 or LPIN3 or LPIN1 or PLPP2 or PLPP5 or PLPP3 or PLPP4
   Evidence: PMID 15258914, 8403799

68. ATP:acylglycerol 3-phosphotransferase, EC 2.7.1.94
   1-acylglycerol-LD-PC pool + ATP -> ADP + H+ + 1-acylglycerol-3P pool  (cytosol)
   Genes: AGK

69. ATP:acylglycerol 3-phosphotransferase, EC 2.7.1.94
   1-acylglycerol-LD-PE pool + ATP -> ADP + H+ + 1-acylglycerol-3P pool  (cytosol)
   Genes: AGK

70. ATP:acylglycerol 3-phosphotransferase, EC 2.7.1.94
   1-acylglycerol-LD-PS pool + ATP -> ADP + H+ + 1-acylglycerol-3P pool  (cytosol)
   Genes: AGK

71. ATP:acylglycerol 3-phosphotransferase, EC 2.7.1.94
   1-acylglycerol-LD-PI pool + ATP -> ADP + H+ + 1-acylglycerol-3P pool  (cytosol)
   Genes: AGK

72. ATP:acylglycerol 3-phosphotransferase, EC 2.7.1.94
   1-acylglycerol-LD-SM pool + ATP -> ADP + H+ + 1-acylglycerol-3P pool  (cytosol)
   Genes: AGK

73. ethanolamine-phosphate phosphate-lyase (deaminating, EC 4.2.3.2
   ethanolamine-phosphate + H2O -> acetaldehyde + H+ + NH3 + Pi  (cytosol)
   Genes: ETNPPL
   Evidence: PMID 5498429

74. Glycerone phosphate phosphohydrolase, EC 3.1.3.1
   DHAP + H2O <-> glycerone + Pi  (extracellular)
   Genes: ALPL or ALPP or ALPG or ALPI
   Evidence: PMID 1730777, 3042787

75. phosphatidylcholine 2-acylhydrolase, EC 3.1.1.4
   H2O + PC-LD pool -> 2-lysolecithin pool + H+ + fatty acid pool  (lysosome)
   Genes: PLA2G10 or PLA2G3 or PLA2G4C or PLA2G4A or PLA2G2D or PLA2G12A or PLA2G5 or PLA2G2F or PLA2G4D or PLB1 or PLA2G4F or PLA2G1B or PLAAT3 or PLA2G6 or PLA2G4E or PLA2G2A or PLA2G2E or PLA2G4B
   Evidence: PMID 11275266, 14744027, 7356635

76. CDPethanolamine:1-alkyl-2-acylglycerol ethanolaminephosphotransferase, EC 2.7.8.1
   1-alkyl-2-acylglycerol + CDP-ethanolamine -> 1-alkyl-2-acylglycerophosphoethanolamine + CMP + H+  (cytosol)
   Genes: CEPT1 or SELENOI